Biotin metabolism in Enterococcus faecalis OG1X
Subsystem of AGORA2 Enterococcus faecalis OG1X, a genome-scale metabolic model of Enterococcus faecalis OG1X, version 2.01. It holds 3 reactions and 7 genes.

- Biotin amide + Water <-> Biotin + Ammonium in the cytosol. Biotin-amide amidohydrolase, encoded by OG1X_RS03835 or OG1X_RS13060.
- Holocarboxylase (biotin covalent bound to Lys residue of apoC) + ATP + Bicarbonate -> ADP + Carboxybiotin-carboxyl-carrier protein + proton + hydrogenphosphate in the cytosol. biotin-carboxyl-carrier-protein:carbon-dioxide ligase (ADP-forming), encoded by (OG1X_RS09030 and OG1X_RS04150 and unknown gene and OG1X_RS09040) or (WP_002414014.1 or WP_002382795.1).
- Biocytin + Water -> Biotin + L-lysine in the cytosol. Biotinidase (Biotin) (EC 3.5.1.12), encoded by OG1X_RS13060 or OG1X_RS03835. MetaNetX MNXR96331.